# Biosynthesis of amino acids - Herbiconiux salviae
KEGG pathway hea01230
Organism: Herbiconiux salviae (Prokaryotes > Bacteria > Actinomycetota > Herbiconiux)
Genes are placed on KEGG's reference pathway by orthology. The organism may not use every step.
Class: Pathway map

## Valine/isoleucine biosynthesis, pyruvate => valine / 2-oxobutanoate => isoleucine (module M00019, complete in this genome)
(1) Pyruvate => (S)-2-Acetolactate. (S)-2-Acetolactate + CO2 <=> 2 Pyruvate (R00226, EC 2.2.1.6). Catalysed by acetolactate synthase I/II/III large subunit: HL652_12150; acetolactate synthase I/III small subunit: ilvN (HL652_12145).
(2) (S)-2-Acetolactate <=> 3-Hydroxy-3-methyl-2-oxobutanoic acid (R05071, EC 1.1.1.86). Catalysed by ketol-acid reductoisomerase: ilvC (HL652_12140).
(3) 3-Hydroxy-3-methyl-2-oxobutanoic acid => (R)-2,3-Dihydroxy-3-methylbutanoate. (R)-2,3-Dihydroxy-3-methylbutanoate + NADP+ <=> 3-Hydroxy-3-methyl-2-oxobutanoic acid + NADPH + H+ (R04440, EC 1.1.1.86). Catalysed by ketol-acid reductoisomerase: ilvC.
Alternative to steps 2-3: (S)-2-Acetolactate => (R)-2,3-Dihydroxy-3-methylbutanoate. (R)-2,3-Dihydroxy-3-methylbutanoate + NADP+ <=> (S)-2-Acetolactate + NADPH + H+ (R04439, EC 1.1.1.86). Catalysed by ketol-acid reductoisomerase: ilvC.
(4) (R)-2,3-Dihydroxy-3-methylbutanoate => 3-Methyl-2-oxobutanoic acid. (R)-2,3-Dihydroxy-3-methylbutanoate <=> 3-Methyl-2-oxobutanoic acid + H2O (R04441, EC 4.2.1.9). Catalysed by dihydroxy-acid dehydratase: ilvD (HL652_12155).
(5) 3-Methyl-2-oxobutanoic acid <=> L-Valine. L-Valine + 2-Oxoglutarate <=> 3-Methyl-2-oxobutanoic acid + L-Glutamate (R01214, EC 2.6.1.42). Catalysed by branched-chain amino acid aminotransferase: HL652_12090.
(6) New starting compound: 2-Oxobutanoate => (S)-2-Aceto-2-hydroxybutanoate. Pyruvate + 2-Oxobutanoate <=> (S)-2-Aceto-2-hydroxybutanoate + CO2 (R08648, EC 2.2.1.6). Catalysed by acetolactate synthase I/II/III large subunit: HL652_12150; acetolactate synthase I/III small subunit: ilvN.
(7) (S)-2-Aceto-2-hydroxybutanoate <=> (R)-3-Hydroxy-3-methyl-2-oxopentanoate (R05069, EC 1.1.1.86). Catalysed by ketol-acid reductoisomerase: ilvC.
(8) (R)-3-Hydroxy-3-methyl-2-oxopentanoate => (R)-2,3-Dihydroxy-3-methylpentanoate. (R)-2,3-Dihydroxy-3-methylpentanoate + NADP+ <=> (R)-3-Hydroxy-3-methyl-2-oxopentanoate + NADPH + H+ (R05068, EC 1.1.1.86). Catalysed by ketol-acid reductoisomerase: ilvC.
(9) (R)-2,3-Dihydroxy-3-methylpentanoate => (S)-3-Methyl-2-oxopentanoic acid. (R)-2,3-Dihydroxy-3-methylpentanoate <=> (S)-3-Methyl-2-oxopentanoic acid + H2O (R05070, EC 4.2.1.9). Catalysed by dihydroxy-acid dehydratase: ilvD.
(10) (S)-3-Methyl-2-oxopentanoic acid <=> L-Isoleucine. L-Isoleucine + 2-Oxoglutarate <=> (S)-3-Methyl-2-oxopentanoic acid + L-Glutamate (R02199, EC 2.6.1.42). Catalysed by branched-chain amino acid aminotransferase: HL652_12090.

## Lysine biosynthesis, succinyl-DAP pathway, aspartate => lysine (module M00016, complete in this genome)
(1) L-Aspartate => 4-Phospho-L-aspartate. ATP + L-Aspartate <=> ADP + 4-Phospho-L-aspartate (R00480, EC 2.7.2.4). Catalysed by aspartate kinase: HL652_13945.
(2) 4-Phospho-L-aspartate => L-Aspartate 4-semialdehyde. L-Aspartate 4-semialdehyde + Orthophosphate + NADP+ <=> 4-Phospho-L-aspartate + NADPH + H+ (R02291, EC 1.2.1.11). Catalysed by aspartate-semialdehyde dehydrogenase: HL652_13940.
(3) L-Aspartate 4-semialdehyde => (2S,4S)-4-Hydroxy-2,3,4,5-tetrahydrodipicolinate. L-Aspartate 4-semialdehyde + Pyruvate <=> (2S,4S)-4-Hydroxy-2,3,4,5-tetrahydrodipicolinate + H2O (R10147, EC 4.3.3.7). Catalysed by 4-hydroxy-tetrahydrodipicolinate synthase: HL652_04880.
(4) (2S,4S)-4-Hydroxy-2,3,4,5-tetrahydrodipicolinate => 2,3,4,5-Tetrahydrodipicolinate. 2,3,4,5-Tetrahydrodipicolinate + NAD+ + H2O <=> (2S,4S)-4-Hydroxy-2,3,4,5-tetrahydrodipicolinate + NADH + H+ (R04198, EC 1.17.1.8). Catalysed by 4-hydroxy-tetrahydrodipicolinate reductase: HL652_08800. Alternatively: 2,3,4,5-Tetrahydrodipicolinate + NADP+ + H2O <=> (2S,4S)-4-Hydroxy-2,3,4,5-tetrahydrodipicolinate + NADPH + H+ (R04199, EC 1.17.1.8). Catalysed by 4-hydroxy-tetrahydrodipicolinate reductase: HL652_08800.
(5) 2,3,4,5-Tetrahydrodipicolinate => N-Succinyl-2-L-amino-6-oxoheptanedioate. Succinyl-CoA + 2,3,4,5-Tetrahydrodipicolinate + H2O <=> CoA + N-Succinyl-2-L-amino-6-oxoheptanedioate (R04365, EC 2.3.1.117). Catalysed by 2,3,4,5-tetrahydropyridine-2,6-dicarboxylate N-succinyltransferase: dapD (HL652_10040).
(6) N-Succinyl-2-L-amino-6-oxoheptanedioate => N-Succinyl-LL-2,6-diaminoheptanedioate. N-Succinyl-LL-2,6-diaminoheptanedioate + 2-Oxoglutarate <=> N-Succinyl-2-L-amino-6-oxoheptanedioate + L-Glutamate (R04475, EC 2.6.1.17). Catalysed by acetylornithine/N-succinyldiaminopimelate aminotransferase: HL652_05055; N-succinyldiaminopimelate aminotransferase: HL652_09750.
(7) N-Succinyl-LL-2,6-diaminoheptanedioate => LL-2,6-Diaminoheptanedioate. N-Succinyl-LL-2,6-diaminoheptanedioate + H2O <=> Succinate + LL-2,6-Diaminoheptanedioate (R02734, EC 3.5.1.18). Catalysed by succinyl-diaminopimelate desuccinylase: HL652_10035.
(8) LL-2,6-Diaminoheptanedioate <=> meso-2,6-Diaminoheptanedioate (R02735, EC 5.1.1.7). Catalysed by diaminopimelate epimerase: HL652_04935.
(9) meso-2,6-Diaminoheptanedioate => L-Lysine. meso-2,6-Diaminoheptanedioate <=> L-Lysine + CO2 (R00451, EC 4.1.1.20). Catalysed by diaminopimelate decarboxylase: lysA (HL652_09140).

## Histidine biosynthesis, PRPP => histidine (module M00026, complete in this genome)
(1) 5-Phospho-alpha-D-ribose 1-diphosphate => 1-(5-Phospho-D-ribosyl)-ATP. 1-(5-Phospho-D-ribosyl)-ATP + Diphosphate <=> ATP + 5-Phospho-alpha-D-ribose 1-diphosphate (R01071, EC 2.4.2.17). Catalysed by ATP phosphoribosyltransferase: HL652_08080.
(2) 1-(5-Phospho-D-ribosyl)-ATP => Phosphoribosyl-AMP. 1-(5-Phospho-D-ribosyl)-ATP + H2O <=> Phosphoribosyl-AMP + Diphosphate (R04035, EC 3.6.1.31). Catalysed by phosphoribosyl-ATP pyrophosphohydrolase: HL652_08085.
(3) Phosphoribosyl-AMP => 5-(5-Phospho-D-ribosylaminoformimino)-1-(5-phosphoribosyl)-imidazole-4-carboxamide. Phosphoribosyl-AMP + H2O <=> 5-(5-Phospho-D-ribosylaminoformimino)-1-(5-phosphoribosyl)-imidazole-4-carboxamide (R04037, EC 3.5.4.19). Catalysed by phosphoribosyl-AMP cyclohydrolase: hisI (HL652_08070).
(4) 5-(5-Phospho-D-ribosylaminoformimino)-1-(5-phosphoribosyl)-imidazole-4-carboxamide <=> N-(5'-Phospho-D-1'-ribulosylformimino)-5-amino-1-(5''-phospho-D-ribosyl)-4-imidazolecarboxamide (R04640, EC 5.3.1.16). Catalysed by phosphoribosyl isomerase A: priA (HL652_04975).
(5) N-(5'-Phospho-D-1'-ribulosylformimino)-5-amino-1-(5''-phospho-D-ribosyl)-4-imidazolecarboxamide => D-erythro-1-(Imidazol-4-yl)glycerol 3-phosphate. N-(5'-Phospho-D-1'-ribulosylformimino)-5-amino-1-(5''-phospho-D-ribosyl)-4-imidazolecarboxamide + L-Glutamine <=> D-erythro-1-(Imidazol-4-yl)glycerol 3-phosphate + 1-(5'-Phosphoribosyl)-5-amino-4-imidazolecarboxamide + L-Glutamate (R04558, EC 4.3.2.10). Catalysed by imidazole glycerol-phosphate synthase subunit HisF: hisF (HL652_08075); imidazole glycerol-phosphate synthase subunit HisH: hisH (HL652_04970).
(6) D-erythro-1-(Imidazol-4-yl)glycerol 3-phosphate => 3-(Imidazol-4-yl)-2-oxopropyl phosphate. D-erythro-1-(Imidazol-4-yl)glycerol 3-phosphate <=> 3-(Imidazol-4-yl)-2-oxopropyl phosphate + H2O (R03457, EC 4.2.1.19). Catalysed by imidazoleglycerol-phosphate dehydratase: hisB (HL652_04965).
(7) 3-(Imidazol-4-yl)-2-oxopropyl phosphate => L-Histidinol phosphate. L-Histidinol phosphate + 2-Oxoglutarate <=> 3-(Imidazol-4-yl)-2-oxopropyl phosphate + L-Glutamate (R03243, EC 2.6.1.9). Catalysed by histidinol-phosphate aminotransferase: HL652_04960, HL652_18680.
(8) L-Histidinol phosphate => L-Histidinol. L-Histidinol phosphate + H2O <=> L-Histidinol + Orthophosphate (R03013, EC 3.1.3.15). Catalysed by histidinol-phosphatase: HL652_09410.
(9) L-Histidinol => L-Histidinal. L-Histidinol + NAD+ <=> L-Histidinal + NADH + H+ (R03012, EC 1.1.1.23). Catalysed by histidinol dehydrogenase: hisD (HL652_07000).
(10) L-Histidinal => L-Histidine. L-Histidinal + H2O + NAD+ <=> L-Histidine + NADH + H+ (R01163, EC 1.1.1.23). Catalysed by histidinol dehydrogenase: hisD.

## Ornithine biosynthesis, glutamate => ornithine (module M00028, complete in this genome)
(1) L-Glutamate => N-Acetyl-L-glutamate. Acetyl-CoA + L-Glutamate <=> CoA + N-Acetyl-L-glutamate (R00259, EC 2.3.1.1). Catalysed by amino-acid N-acetyltransferase: HL652_00765; glutamate N-acetyltransferase / amino-acid N-acetyltransferase: argJ (HL652_05045).
(2) N-Acetyl-L-glutamate => N-Acetyl-L-glutamate 5-phosphate. ATP + N-Acetyl-L-glutamate <=> ADP + N-Acetyl-L-glutamate 5-phosphate (R02649, EC 2.7.2.8). Catalysed by acetylglutamate kinase: argB (HL652_05050).
(3) N-Acetyl-L-glutamate 5-phosphate => N-Acetyl-L-glutamate 5-semialdehyde. N-Acetyl-L-glutamate 5-semialdehyde + Orthophosphate + NADP+ <=> N-Acetyl-L-glutamate 5-phosphate + NADPH + H+ (R03443, EC 1.2.1.38). Catalysed by N-acetyl-gamma-glutamyl-phosphate reductase: HL652_05040.
(4) N-Acetyl-L-glutamate 5-semialdehyde => N-Acetylornithine. N-Acetylornithine + 2-Oxoglutarate <=> N-Acetyl-L-glutamate 5-semialdehyde + L-Glutamate (R02283, EC 2.6.1.11). Catalysed by acetylornithine/N-succinyldiaminopimelate aminotransferase: HL652_05055.
(5) N-Acetylornithine => L-Ornithine. N-Acetylornithine + H2O <=> Acetate + L-Ornithine (R00669, EC 3.5.1.16). Catalysed by acetylornithine deacetylase: HL652_03575. Alternatively: N-Acetylornithine + L-Glutamate <=> L-Ornithine + N-Acetyl-L-glutamate (R02282, EC 2.3.1.35). Catalysed by glutamate N-acetyltransferase / amino-acid N-acetyltransferase: argJ.

## Glycolysis, core module involving three-carbon compounds (module M00002, complete in this genome)
(1) Glycerone phosphate <=> D-Glyceraldehyde 3-phosphate. D-Glyceraldehyde 3-phosphate <=> Glycerone phosphate (R01015, EC 5.3.1.1). Catalysed by triosephosphate isomerase (TIM): HL652_07885.
(2) D-Glyceraldehyde 3-phosphate <=> 3-Phospho-D-glyceroyl phosphate. D-Glyceraldehyde 3-phosphate + Orthophosphate + NAD+ <=> 3-Phospho-D-glyceroyl phosphate + NADH + H+ (R01061, EC 1.2.1.12). Catalysed by glyceraldehyde 3-phosphate dehydrogenase (phosphorylating): gap (HL652_07895).
(3) 3-Phospho-D-glyceroyl phosphate <=> 3-Phospho-D-glycerate. ATP + 3-Phospho-D-glycerate <=> ADP + 3-Phospho-D-glyceroyl phosphate (R01512, EC 2.7.2.3). Catalysed by phosphoglycerate kinase: HL652_07890.
(4) 3-Phospho-D-glycerate <=> 2-Phospho-D-glycerate. 2-Phospho-D-glycerate <=> 3-Phospho-D-glycerate (R01518, EC 5.4.2.11). Catalysed by 2,3-bisphosphoglycerate-dependent phosphoglycerate mutase: HL652_01815.
(5) 2-Phospho-D-glycerate <=> Phosphoenolpyruvate. 2-Phospho-D-glycerate <=> Phosphoenolpyruvate + H2O (R00658, EC 4.2.1.11). Catalysed by enolase 1/2/3: eno (HL652_10455).
(6) Phosphoenolpyruvate => Pyruvate. ATP + Pyruvate <=> ADP + Phosphoenolpyruvate (R00200, EC 2.7.1.40). Catalysed by pyruvate kinase: pyk (HL652_08025).

## Threonine biosynthesis, aspartate => homoserine => threonine (module M00018, complete in this genome)
(1) L-Aspartate => 4-Phospho-L-aspartate. Reaction R00480 (HL652_13945), as in step 1 of module M00016.
(2) 4-Phospho-L-aspartate => L-Aspartate 4-semialdehyde. Reaction R02291 (HL652_13940), as in step 2 of module M00016.
(3) L-Aspartate 4-semialdehyde => L-Homoserine. L-Homoserine + NAD+ <=> L-Aspartate 4-semialdehyde + NADH + H+ (R01773, EC 1.1.1.3). Catalysed by homoserine dehydrogenase: HL652_09135. Alternatively: L-Homoserine + NADP+ <=> L-Aspartate 4-semialdehyde + NADPH + H+ (R01775, EC 1.1.1.3). Catalysed by homoserine dehydrogenase: HL652_09135.
(4) L-Homoserine => O-Phospho-L-homoserine. ATP + L-Homoserine <=> ADP + O-Phospho-L-homoserine (R01771, EC 2.7.1.39). Catalysed by homoserine kinase: HL652_09125.
(5) O-Phospho-L-homoserine => L-Threonine. O-Phospho-L-homoserine + H2O <=> L-Threonine + Orthophosphate (R01466, EC 4.2.3.1). Catalysed by threonine synthase: HL652_09130.

## Pentose phosphate pathway, non-oxidative phase, fructose-6P => ribose-5P (module M00007, complete in this genome)
(1) D-Fructose 6-phosphate + D-Glyceraldehyde 3-phosphate <=> D-Erythrose 4-phosphate + D-Xylulose 5-phosphate (R01067, EC 2.2.1.1). Catalysed by transketolase: HL652_07845.
(2) D-Erythrose 4-phosphate + D-Fructose 6-phosphate <=> Sedoheptulose 7-phosphate + D-Glyceraldehyde 3-phosphate. Sedoheptulose 7-phosphate + D-Glyceraldehyde 3-phosphate <=> D-Erythrose 4-phosphate + D-Fructose 6-phosphate (R08575, EC 2.2.1.2). Catalysed by transaldolase: tal (HL652_07850), HL652_17595.
(3) Sedoheptulose 7-phosphate + D-Glyceraldehyde 3-phosphate <=> D-Ribose 5-phosphate + D-Xylulose 5-phosphate (R01641, EC 2.2.1.1). Catalysed by transketolase: HL652_07845.
(4) D-Xylulose 5-phosphate <=> D-Ribulose 5-phosphate. D-Ribulose 5-phosphate <=> D-Xylulose 5-phosphate (R01529, EC 5.1.3.1). Catalysed by ribulose-phosphate 3-epimerase: rpe (HL652_15900).
(5) D-Ribulose 5-phosphate <=> D-Ribose 5-phosphate. D-Ribose 5-phosphate <=> D-Ribulose 5-phosphate (R01056, EC 5.3.1.6). Catalysed by ribose 5-phosphate isomerase B: HL652_04580.

## Serine biosynthesis, glycerate-3P => serine (module M00020, complete in this genome)
(1) 3-Phospho-D-glycerate <=> 3-Phosphonooxypyruvate. 3-Phospho-D-glycerate + NAD+ <=> 3-Phosphonooxypyruvate + NADH + H+ (R01513, EC 1.1.1.95). Catalysed by D-3-phosphoglycerate dehydrogenase / 2-oxoglutarate reductase: HL652_12100, HL652_20380.
(2) 3-Phosphonooxypyruvate <=> O-Phospho-L-serine. O-Phospho-L-serine + 2-Oxoglutarate <=> 3-Phosphonooxypyruvate + L-Glutamate (R04173, EC 2.6.1.52). Catalysed by phosphoserine aminotransferase: HL652_02005.
(3) O-Phospho-L-serine => L-Serine. O-Phospho-L-serine + H2O <=> L-Serine + Orthophosphate (R00582, EC 3.1.3.3). Catalysed by phosphoserine phosphatase: serB (HL652_07775).

## Citrate cycle, first carbon oxidation, oxaloacetate => 2-oxoglutarate (module M00010, complete in this genome)
(1) Oxaloacetate + Acetyl-CoA => Citrate. Citrate + CoA <=> Acetyl-CoA + H2O + Oxaloacetate (R00351, EC 2.3.3.1, 2.3.3.5). Catalysed by citrate synthase: HL652_10050; 2-methylcitrate synthase: HL652_20635.
(2) Citrate => Isocitrate. Citrate <=> cis-Aconitate + H2O (R01325, EC 4.2.1.3). Catalysed by aconitate hydratase A / 2-methylisocitrate dehydratase: acnA (HL652_08405). Then: Isocitrate <=> cis-Aconitate + H2O (R01900, EC 4.2.1.3). Catalysed by aconitate hydratase A / 2-methylisocitrate dehydratase: acnA. Alternatively: Citrate <=> Isocitrate (R01324, EC 4.2.1.3). Catalysed by aconitate hydratase A / 2-methylisocitrate dehydratase: acnA.
(3) Isocitrate => 2-Oxoglutarate. Isocitrate + NADP+ <=> Oxalosuccinate + NADPH + H+ (R01899, EC 1.1.1.42). Catalysed by isocitrate dehydrogenase: HL652_01615. Then: Oxalosuccinate <=> 2-Oxoglutarate + CO2 (R00268, EC 1.1.1.42). Catalysed by isocitrate dehydrogenase: HL652_01615. Alternatively: Isocitrate + NADP+ <=> 2-Oxoglutarate + CO2 + NADPH + H+ (R00267, EC 1.1.1.42). Catalysed by isocitrate dehydrogenase: HL652_01615.

## Proline biosynthesis, glutamate => proline (module M00015, complete in this genome)
(1) L-Glutamate => L-Glutamyl 5-phosphate. ATP + L-Glutamate <=> ADP + L-Glutamyl 5-phosphate (R00239, EC 2.7.2.11). Catalysed by glutamate 5-kinase: proB (HL652_06405).
(2) L-Glutamyl 5-phosphate => L-Glutamate 5-semialdehyde. L-Glutamate 5-semialdehyde + Orthophosphate + NADP+ <=> L-Glutamyl 5-phosphate + NADPH + H+ (R03313, EC 1.2.1.41). Catalysed by glutamate-5-semialdehyde dehydrogenase: HL652_06410.
(3) L-Glutamate 5-semialdehyde => (S)-1-Pyrroline-5-carboxylate. L-Glutamate 5-semialdehyde <=> (S)-1-Pyrroline-5-carboxylate + H2O (R03314). Non-enzymatic.
(4) (S)-1-Pyrroline-5-carboxylate => L-Proline. L-Proline + NADP+ <=> (S)-1-Pyrroline-5-carboxylate + NADPH + H+ (R01251, EC 1.5.1.2). Catalysed by pyrroline-5-carboxylate reductase: proC (HL652_00060).

## Arginine biosynthesis, ornithine => arginine (module M00844, complete in this genome)
(1) Carbamoyl phosphate + L-Ornithine => L-Citrulline. Carbamoyl phosphate + L-Ornithine <=> Orthophosphate + L-Citrulline (R01398, EC 2.1.3.3). Catalysed by ornithine carbamoyltransferase: argF (HL652_05060).
(2) L-Citrulline + L-Aspartate => N-(L-Arginino)succinate. ATP + L-Citrulline + L-Aspartate <=> AMP + Diphosphate + N-(L-Arginino)succinate (R01954, EC 6.3.4.5). Catalysed by argininosuccinate synthase: argG (HL652_17230).
(3) N-(L-Arginino)succinate => L-Arginine + Fumarate. N-(L-Arginino)succinate <=> Fumarate + L-Arginine (R01086, EC 4.3.2.1). Catalysed by argininosuccinate lyase: argH (HL652_05065).

## Cysteine biosynthesis, serine => cysteine (module M00021, complete in this genome)
(1) L-Serine => O-Acetyl-L-serine. L-Serine + Acetyl-CoA <=> O-Acetyl-L-serine + CoA (R00586, EC 2.3.1.30). Catalysed by serine O-acetyltransferase: cysE (HL652_20775).
(2) O-Acetyl-L-serine + Hydrogen sulfide => L-Cysteine. O-Acetyl-L-serine + Hydrogen sulfide <=> L-Cysteine + Acetate (R00897, EC 2.5.1.47). Catalysed by cysteine synthase: cysK (HL652_20770).

## Methionine biosynthesis, aspartate => homoserine => methionine (module M00017, partly present)
(1) L-Aspartate => 4-Phospho-L-aspartate. Reaction R00480 (HL652_13945), as in step 1 of module M00016.
(2) 4-Phospho-L-aspartate => L-Aspartate 4-semialdehyde. Reaction R02291 (HL652_13940), as in step 2 of module M00016.
(3) L-Aspartate 4-semialdehyde => L-Homoserine. Reaction R01773 (HL652_09135), as in step 3 of module M00018. Alternatively: Reaction R01775 (HL652_09135), as in step 3 of module M00018.
(4) L-Homoserine => O-Succinyl-L-homoserine. Succinyl-CoA + L-Homoserine <=> CoA + O-Succinyl-L-homoserine (R01777, EC 2.3.1.46). Catalysed by homoserine O-acetyltransferase/O-succinyltransferase: HL652_09320.
(5) O-Succinyl-L-homoserine => L-Cystathionine. O-Succinyl-L-homoserine + L-Cysteine <=> L-Cystathionine + Succinate (R03260, EC 2.5.1.48). Catalysed by cystathionine gamma-synthase: HL652_14295.
(6) From the product of step 3: L-Homoserine => O-Phospho-L-homoserine. Reaction R01771 (HL652_09125), as in step 4 of module M00018.
(7) O-Phospho-L-homoserine => L-Cystathionine. Reaction R13363. No gene is listed for this step.
(8) L-Cystathionine => L-Homocysteine. Reaction R01286. No gene is listed for this step.
(9) L-Homocysteine => L-Methionine. 5-Methyltetrahydropteroyltri-L-glutamate + L-Homocysteine <=> Tetrahydropteroyltri-L-glutamate + L-Methionine (R04405, EC 2.1.1.14). Catalysed by 5-methyltetrahydropteroyltriglutamate--homocysteine methyltransferase: HL652_03500.

## Shikimate pathway, phosphoenolpyruvate + erythrose-4P => chorismate (module M00022, partly present)
(1) Phosphoenolpyruvate + D-Erythrose 4-phosphate => 2-Dehydro-3-deoxy-D-arabino-heptonate 7-phosphate. Phosphoenolpyruvate + D-Erythrose 4-phosphate + H2O <=> 2-Dehydro-3-deoxy-D-arabino-heptonate 7-phosphate + Orthophosphate (R01826, EC 2.5.1.54). Catalysed by 3-deoxy-7-phosphoheptulonate synthase: HL652_06540.
(2) 2-Dehydro-3-deoxy-D-arabino-heptonate 7-phosphate => 3-Dehydroquinate. 2-Dehydro-3-deoxy-D-arabino-heptonate 7-phosphate <=> 3-Dehydroquinate + Orthophosphate (R03083, EC 4.2.3.4). Catalysed by 3-dehydroquinate synthase: HL652_08190.
(3) 3-Dehydroquinate => 3-Dehydroshikimate. 3-Dehydroquinate <=> 3-Dehydroshikimate + H2O (R03084, EC 4.2.1.10). Catalysed by 3-dehydroquinate dehydratase II: HL652_02160, HL652_08185.
(4) 3-Dehydroshikimate => Shikimate. Reaction R02413. No gene is listed for this step.
(5) Shikimate => Shikimate 3-phosphate. ATP + Shikimate <=> ADP + Shikimate 3-phosphate (R02412, EC 2.7.1.71). Catalysed by shikimate kinase: HL652_08195.
(6) Shikimate 3-phosphate => 5-O-(1-Carboxyvinyl)-3-phosphoshikimate. Phosphoenolpyruvate + Shikimate 3-phosphate <=> Orthophosphate + 5-O-(1-Carboxyvinyl)-3-phosphoshikimate (R03460, EC 2.5.1.19). Catalysed by 3-phosphoshikimate 1-carboxyvinyltransferase: aroA (HL652_09400), aroA (HL652_11030).
(7) 5-O-(1-Carboxyvinyl)-3-phosphoshikimate => Chorismate. 5-O-(1-Carboxyvinyl)-3-phosphoshikimate <=> Chorismate + Orthophosphate (R01714, EC 4.2.3.5). Catalysed by chorismate synthase: aroC (HL652_08200).

## Tryptophan biosynthesis, chorismate => tryptophan (module M00023, partly present)
(1) Chorismate => Anthranilate. Chorismate + Ammonia <=> Anthranilate + Pyruvate + H2O (R00985, EC 4.1.3.27). Catalysed by anthranilate synthase component I: HL652_08065. Alternatively: Chorismate + L-Glutamine <=> Anthranilate + Pyruvate + L-Glutamate (R00986, EC 4.1.3.27). Catalysed by anthranilate synthase component I: HL652_08065.
(2) Anthranilate => N-(5-Phospho-D-ribosyl)anthranilate. N-(5-Phospho-D-ribosyl)anthranilate + Diphosphate <=> Anthranilate + 5-Phospho-alpha-D-ribose 1-diphosphate (R01073, EC 2.4.2.18). Catalysed by anthranilate phosphoribosyltransferase: trpD (HL652_07080).
(3) N-(5-Phospho-D-ribosyl)anthranilate <=> 1-(2-Carboxyphenylamino)-1-deoxy-D-ribulose 5-phosphate (R03509, EC 5.3.1.24). Catalysed by phosphoribosyl isomerase A: priA.
(4) 1-(2-Carboxyphenylamino)-1-deoxy-D-ribulose 5-phosphate => Indoleglycerol phosphate. 1-(2-Carboxyphenylamino)-1-deoxy-D-ribulose 5-phosphate <=> Indoleglycerol phosphate + CO2 + H2O (R03508, EC 4.1.1.48). Catalysed by indole-3-glycerol phosphate synthase: trpC (HL652_08050).
(5) Indoleglycerol phosphate => L-Tryptophan. L-Serine + Indoleglycerol phosphate <=> L-Tryptophan + D-Glyceraldehyde 3-phosphate + H2O (R02722, EC 4.2.1.20). Catalysed by tryptophan synthase alpha chain: HL652_08040; tryptophan synthase beta chain: trpB (HL652_08045).

## Phenylalanine biosynthesis, chorismate => phenylpyruvate => phenylalanine (module M00024, partly present)
(1) Chorismate <=> Prephenate (R01715, EC 5.4.99.5). Catalysed by chorismate mutase: HL652_16210; chorismate mutase: HL652_11380.
(2) Prephenate => Phenylpyruvate. Prephenate <=> Phenylpyruvate + H2O + CO2 (R01373, EC 4.2.1.51). Catalysed by prephenate dehydratase: pheA (HL652_20500).
(3) Phenylpyruvate => L-Phenylalanine. L-Phenylalanine + 2-Oxoglutarate <=> Phenylpyruvate + L-Glutamate (R00694, EC 2.6.1.1, 2.6.1.9). Catalysed by aspartate aminotransferase: HL652_14430; histidinol-phosphate aminotransferase: HL652_04960, HL652_18680.

## Tyrosine biosynthesis, chorismate => HPP => tyrosine (module M00025, partly present)
(1) Chorismate => Prephenate. Reaction R01715 (HL652_16210, HL652_11380), as in step 1 of module M00024.
(2) Prephenate => 3-(4-Hydroxyphenyl)pyruvate. Prephenate + NAD+ <=> 3-(4-Hydroxyphenyl)pyruvate + CO2 + NADH + H+ (R01728, EC 1.3.1.12). Catalysed by prephenate dehydrogenase: HL652_05165.
(3) 3-(4-Hydroxyphenyl)pyruvate => L-Tyrosine. L-Tyrosine + 2-Oxoglutarate <=> 3-(4-Hydroxyphenyl)pyruvate + L-Glutamate (R00734, EC 2.6.1.1, 2.6.1.9). Catalysed by aspartate aminotransferase: HL652_14430; histidinol-phosphate aminotransferase: HL652_04960, HL652_18680.

## Isoleucine biosynthesis, pyruvate => 2-oxobutanoate (module M00535, partly present)
(1) Pyruvate => (R)-2-Methylmalate. Reaction R07399. No gene is listed for this step.
(2) (R)-2-Methylmalate => 2-Methylmaleate. (R)-2-Methylmalate <=> 2-Methylmaleate + H2O (R03896, EC 4.2.1.35). Catalysed by 3-isopropylmalate/(R)-2-methylmalate dehydratase large subunit: leuC (HL652_10935); 3-isopropylmalate/(R)-2-methylmalate dehydratase small subunit: leuD (HL652_10930).
(3) 2-Methylmaleate => D-erythro-3-Methylmalate. 2-Methylmaleate + H2O <=> D-erythro-3-Methylmalate (R03898, EC 4.2.1.35). Catalysed by 3-isopropylmalate/(R)-2-methylmalate dehydratase large subunit: leuC; 3-isopropylmalate/(R)-2-methylmalate dehydratase small subunit: leuD.
(4) D-erythro-3-Methylmalate => 2-Oxobutanoate. 2-Oxobutanoate + CO2 + NADH + H+ <=> D-erythro-3-Methylmalate + NAD+ (R00994, EC 1.1.1.85). Catalysed by 3-isopropylmalate dehydrogenase: HL652_12095.

## Formaldehyde assimilation, ribulose monophosphate pathway (module M00345, partly present)
(1) D-Ribulose 5-phosphate + Formaldehyde <=> D-arabino-Hex-3-ulose 6-phosphate. Reaction R05338. No gene is listed for this step.
(2) D-arabino-Hex-3-ulose 6-phosphate <=> D-Fructose 6-phosphate. Reaction R05339. No gene is listed for this step.
(3) D-Fructose 6-phosphate <=> D-Fructose 1,6-bisphosphate. ATP + D-Fructose 6-phosphate <=> ADP + D-Fructose 1,6-bisphosphate (R00756, EC 2.7.1.11). Catalysed by ATP-dependent phosphofructokinase / diphosphate-dependent phosphofructokinase: HL652_07935.
(4) D-Fructose 1,6-bisphosphate <=> D-Glyceraldehyde 3-phosphate. D-Fructose 1,6-bisphosphate <=> Glycerone phosphate + D-Glyceraldehyde 3-phosphate (R01068, EC 4.1.2.13). Catalysed by fructose-bisphosphate aldolase, class I: HL652_07445; fructose-bisphosphate aldolase, class II: HL652_05400, fbaA (HL652_10235), HL652_14810; fructose-bisphosphate aldolase, class I: HL652_02165.

## Further reactions
N-Acetyl-L-citrulline => L-Citrulline. N-Acetyl-L-citrulline + H2O <=> Acetate + L-Citrulline (R09107, EC 3.5.1.16). Catalysed by acetylornithine deacetylase: HL652_03575.
L-Threonine => 2-Oxobutanoate. L-Threonine <=> 2-Oxobutanoate + Ammonia (R00996, EC 4.3.1.19). Catalysed by threonine dehydratase: HL652_10320.
L-Methionine => S-Adenosyl-L-methionine. Orthophosphate + Diphosphate + S-Adenosyl-L-methionine <=> ATP + L-Methionine + H2O (R00177, EC 2.5.1.6). Catalysed by S-adenosylmethionine synthetase: HL652_08115.
L-Arginine => L-Ornithine + Urea. L-Arginine + H2O <=> L-Ornithine + Urea (R00551, EC 3.5.3.1). Catalysed by arginase: HL652_09190.
L-Arogenate => L-Phenylalanine. L-Arogenate <=> L-Phenylalanine + H2O + CO2 (R00691, EC 4.2.1.51). Catalysed by prephenate dehydratase: pheA.
L-Serine + L-Homocysteine => L-Cystathionine. L-Serine + L-Homocysteine <=> L-Cystathionine + H2O (R01290, EC 4.2.1.22). Catalysed by cystathionine beta-synthase: HL652_14300.
D-Ribose 5-phosphate => 5-Phospho-alpha-D-ribose 1-diphosphate. ATP + D-Ribose 5-phosphate <=> AMP + 5-Phospho-alpha-D-ribose 1-diphosphate (R01049, EC 2.7.6.1). Catalysed by ribose-phosphate pyrophosphokinase: HL652_03775.
Pyruvate => Oxaloacetate. ATP + Pyruvate + HCO3- <=> ADP + Orthophosphate + Oxaloacetate (R00344, EC 6.4.1.1). Catalysed by pyruvate carboxylase: HL652_06515.
3-Methyl-2-oxobutanoic acid => alpha-Isopropylmalate. alpha-Isopropylmalate + CoA <=> Acetyl-CoA + 3-Methyl-2-oxobutanoic acid + H2O (R01213, EC 2.3.3.13). Catalysed by 2-isopropylmalate synthase: leuA (HL652_08770).
alpha-Isopropylmalate => (2R,3S)-3-Isopropylmalate. (2R,3S)-3-Isopropylmalate <=> alpha-Isopropylmalate (R10170, EC 4.2.1.33). Catalysed by 3-isopropylmalate/(R)-2-methylmalate dehydratase large subunit: leuC; 3-isopropylmalate/(R)-2-methylmalate dehydratase small subunit: leuD.
(2R,3S)-3-Isopropylmalate => 4-Methyl-2-oxopentanoate. (2R,3S)-3-Isopropylmalate + NAD+ <=> 4-Methyl-2-oxopentanoate + CO2 + NADH + H+ (R10052, EC 1.1.1.85). Catalysed by 3-isopropylmalate dehydrogenase: HL652_12095.
L-Aspartate <=> Oxaloacetate. L-Aspartate + 2-Oxoglutarate <=> Oxaloacetate + L-Glutamate (R00355, EC 2.6.1.1). Catalysed by aspartate aminotransferase: HL652_14430.
L-Glutamate => L-Glutamine. ATP + L-Glutamate + Ammonia <=> ADP + Orthophosphate + L-Glutamine (R00253, EC 6.3.1.2). Catalysed by glutamine synthetase: glnA (HL652_08520), HL652_08545.
L-Glutamine => L-Glutamate. 2 L-Glutamate + NADP+ <=> L-Glutamine + 2-Oxoglutarate + NADPH + H+ (R00114, EC 1.4.1.13). Catalysed by glutamate synthase (NADPH) large chain: gltB (HL652_08035); glutamate synthase (NADPH) small chain: HL652_08030.
L-Threonine <=> Glycine. L-Threonine <=> Glycine + Acetaldehyde (R00751, EC 4.1.2.48). Catalysed by threonine aldolase: HL652_18265.
Glycine <=> L-Serine. 5,10-Methylenetetrahydrofolate + Glycine + H2O <=> Tetrahydrofolate + L-Serine (R00945, EC 2.1.2.1). Catalysed by glycine hydroxymethyltransferase: HL652_01685.
L-Serine => Pyruvate. L-Serine <=> Pyruvate + Ammonia (R00220, EC 4.3.1.17, 4.3.1.19). Catalysed by L-serine dehydratase: HL652_20855; threonine dehydratase: HL652_10320.
(S)-1-Pyrroline-5-carboxylate => L-Proline. L-Proline + NAD+ <=> (S)-1-Pyrroline-5-carboxylate + NADH + H+ (R01248, EC 1.5.1.2). Catalysed by pyrroline-5-carboxylate reductase: proC.
O-Phospho-L-serine => L-Cysteine. O-Phospho-L-serine + Hydrogen sulfide <=> L-Cysteine + Orthophosphate (R07274, EC 2.5.1.47). Catalysed by cysteine synthase: cysK.
L-Histidinol => L-Histidine. L-Histidinol + 2 NAD+ + H2O <=> L-Histidine + 2 NADH + 2 H+ (R01158, EC 1.1.1.23). Catalysed by histidinol dehydrogenase: hisD.
L-Leucine <=> 4-Methyl-2-oxopentanoate. L-Leucine + 2-Oxoglutarate <=> 4-Methyl-2-oxopentanoate + L-Glutamate (R01090, EC 2.6.1.42). Catalysed by branched-chain amino acid aminotransferase: HL652_12090.

## Modules complete in this genome
Valine/isoleucine biosynthesis, pyruvate => valine / 2-oxobutanoate => isoleucine (M00019)
Serine biosynthesis, glycerate-3P => serine (M00020)
Cysteine biosynthesis, serine => cysteine (M00021)
Histidine biosynthesis, PRPP => histidine (M00026)
Ornithine biosynthesis, glutamate => ornithine (M00028)
Citrate cycle, first carbon oxidation, oxaloacetate => 2-oxoglutarate (M00010)
Glycolysis, core module involving three-carbon compounds (M00002)
PRPP biosynthesis, ribose-5P => PRPP (M00005)
Pentose phosphate pathway, non-oxidative phase, fructose-6P => ribose-5P (M00007)
Proline biosynthesis, glutamate => proline (M00015)
Lysine biosynthesis, succinyl-DAP pathway, aspartate => lysine (M00016)
Threonine biosynthesis, aspartate => homoserine => threonine (M00018)
Isoleucine biosynthesis, threonine => 2-oxobutanoate => isoleucine (M00570)
Leucine biosynthesis, 2-oxoisovalerate => 2-oxoisocaproate (M00432)
Arginine biosynthesis, ornithine => arginine (M00844)
